C_beijerinckii_791 (DriesClose/Validation-PaRMMoSaHN): ubiquinol-7 biosynthesis (eukaryotic)
Organism: an organism or community that the file does not name
4 reactions and 1 gene.

1. rxn03391, EC 2.1.1.201
   S-Adenosyl-L-methionine + 2-Hexaprenyl-6-methoxy-1,4-benzoquinone → H+ + S-Adenosyl-homocysteine + 2-Hexaprenyl-3-methyl-6-methoxy-1,4-benzoquinone  (cytosol)
   Genes: HFBJIN_15395

2. rxn03397_c0, EC 2.1.1.201
   S-Adenosyl-L-methionine + 2-Octaprenyl-6-methoxy-1,4-benzoquinone → H+ + S-Adenosyl-homocysteine + 2-Octaprenyl-3-methyl-6-methoxy-1,4-benzoquinone  (cytosol)
   Genes: HFBJIN_15395

3. 2-Octaprenyl-6-methoxy-benzoquinol methylase, EC 2.1.1.201
   S-Adenosyl-L-methionine + 2-Octaprenyl-6-methoxy-1,4-benzoquinol → H+ + S-Adenosyl-homocysteine + 2-Octaprenyl3-methyl-6-methoxy- 1,4-benzoquinol  (cytosol)
   Genes: HFBJIN_15395

4. R08774, EC 2.1.1.201
   S-Adenosyl-L-methionine + 2-Polyprenyl-6-methoxy-1,4-benzoquinone → H+ + S-Adenosyl-homocysteine + 2-Polyprenyl-3-methyl-6-methoxy-1,4-benzoquinone  (cytosol)
   Genes: HFBJIN_15395